Glycerolipid metabolism in Thermomonospora curvata DSM 43183
Subsystem of KBase model GCF_000024385.1, a genome-scale metabolic model of Thermomonospora curvata DSM 43183. It holds 4 reactions and 18 genes.
The model file names no subsystems; reactions are grouped by the subsystem or pathway that their identifiers have in BiGG, VMH, KEGG or MetaCyc, so a group may be only a fragment of its pathway.

1. glycerol:NAD+ 2-oxidoreductase, EC 1.1.1.6
   NAD + Glycerol <=> NADH + H+ + Glycerone  (cytosol)
   Genes: TCUR_RS20160

2. ATP:glycerol 3-phosphotransferase, EC 2.7.1.30
   ATP + Glycerol <=> ADP + H+ + Glycerol-3-phosphate  (cytosol)
   Genes: TCUR_RS05985

3. Glycerol:NAD+ oxidoreductase, EC 1.1.1.-, 1.1.1.1, 1.1.1.21
   NAD + Glycerol <=> NADH + H+ + D-Glyceraldehyde  (cytosol)
   Genes: TCUR_RS09970 and TCUR_RS03575 and TCUR_RS18115 and TCUR_RS13850 and TCUR_RS05085 and TCUR_RS24305

4. D-Glyceraldehyde:NAD+ oxidoreductase, EC 1.2.1.3
   H2O + NAD + D-Glyceraldehyde => NADH + 2 H+ + Glycerate  (cytosol)
   Genes: TCUR_RS20860 and TCUR_RS12735 and TCUR_RS04185 and TCUR_RS12335 and TCUR_RS19225 and TCUR_RS06690 and TCUR_RS02225 and TCUR_RS01605 and TCUR_RS09025 and TCUR_RS04190

Genes: TCUR_RS20160, TCUR_RS05985, TCUR_RS09970, TCUR_RS03575, TCUR_RS18115, TCUR_RS13850, TCUR_RS05085, TCUR_RS24305, TCUR_RS20860, TCUR_RS12735, TCUR_RS04185, TCUR_RS12335, TCUR_RS19225, TCUR_RS06690, TCUR_RS02225, TCUR_RS01605, TCUR_RS09025, TCUR_RS04190